Path2Models BMID000000141972: Reactions with no subsystem (part 2 of 3)
Organism: Halobacterium salinarum (strain ATCC 29341 / DSM 671 / R1)
371 reactions and 340 genes.

- acetoacetate + succinyl-CoA ⇌ succinate(2-) + acetoacetyl-CoA in the intracellular. MNXR64155_i (EC 2.8.3.5), encoded by MetaCyc_GJVF_1865_MONOMER.
- H2O + acetyl-CoA(4-) + acetoacetyl-CoA ⇌ H(+) + CoA + (3S)-3-hydroxy-3-methylglutaryl-CoA(5-) in the intracellular. MNXR61984_i (EC 2.3.3.10), encoded by MetaCyc_GJVF_1311_MONOMER.
- H(+) + NADPH + acetoacetyl-CoA ⇌ (R)-3-hydroxybutanoyl-CoA(4-) + NADP(+) in the intracellular. MNXR63284_i (EC 1.1.1.36), encoded by MetaCyc_GJVF_1103_MONOMER.
- H(+) + oxalatosuccinate(3-) + NADPH ⇌ D-threo-isocitrate(3-) + NADP(+) in the intracellular. MNXR5632_i (EC 1.1.1.-, 1.1.1.42), encoded by MetaCyc_GJVF_1517_MONOMER.
- H2O + cis-aconitate(3-) ⇌ D-threo-isocitrate(3-) in the intracellular. MNXR444_i (EC 4.2.1.3), encoded by MetaCyc_GJVF_2099_MONOMER.
- citrate ⇌ D-threo-isocitrate(3-) in the intracellular. RXN-14047, encoded by MetaCyc_GJVF_2099_MONOMER.
- D-threo-isocitrate(3-) + NADP(+) ⇌ CO(2) + 2-oxoglutarate + NADPH in the intracellular. MNXR3069_i (EC 1.1.1.42), encoded by MetaCyc_GJVF_1517_MONOMER.
- CO(2) + 2 reduced ferredoxin + succinyl-CoA ⇌ CoA + 2 oxidized ferredoxin + 2-oxoglutarate in the intracellular. MNXR61480_i (EC 1.2.7.3), encoded by MetaCyc_GJVF_401_MONOMER or MetaCyc_GJVF_402_MONOMER.
- H(+) + 2-carboxyl-cerotoyl-CoA ⇌ hexacosanoyl-CoA + CO(2) in the intracellular. MNXR64061_i (EC 6.4.1.3), encoded by MetaCyc_GJVF_527_MONOMER or MetaCyc_GJVF_1250_MONOMER or MetaCyc_GJVF_1252_MONOMER.
- H(+) + 1,4-dihydroxy-2-naphthoate + all-trans-Octaprenyl diphosphate ⇌ diphosphate(3-) + CO(2) + 2-demethylmenaquinol-8 in the intracellular. MNXR55224_i (EC 2.5.1.74), encoded by MetaCyc_GJVF_890_MONOMER.
- H(+) + (3E)-5-oxopent-3-ene-1,2,5-tricarboxylate ⇌ CO(2) + 2-oxohept-3-enedioate in the intracellular. MNXR7076_i (EC 4.1.1.68), encoded by MetaCyc_GJVF_860_MONOMER.
- CO(2) + phosphoenolpyruvate + IDP ⇌ ITP(3-) + oxaloacetate in the intracellular. MNXR62608_i (EC 4.1.1.32), encoded by MetaCyc_GJVF_1837_MONOMER.
- oxaloacetate + phosphate ⇌ bicarbonate + phosphoenolpyruvate in the intracellular. MNXR6776_i (EC 4.1.1.31), encoded by MetaCyc_GJVF_1837_MONOMER.
- 2 H(+) + carbamoyl phosphate(2-) + 2 ADP + phosphate ⇌ NH4(+) + 2 ATP + bicarbonate in the intracellular. R07641 (EC 6.3.4.16, 6.3.5.5), encoded by MetaCyc_GJVF_1470_MONOMER or MetaCyc_GJVF_1471_MONOMER. KEGG R07641.
- H(+) + ADP + phosphate + (S)-methylmalonyl-CoA ⇌ ATP + bicarbonate + propanoyl-CoA in the intracellular. MNXR62080_i (EC 6.4.1.3), encoded by MetaCyc_GJVF_527_MONOMER or MetaCyc_GJVF_1250_MONOMER or MetaCyc_GJVF_1252_MONOMER.
- CoA + 2-methylacetoacetyl-CoA(4-) ⇌ acetyl-CoA(4-) + propanoyl-CoA in the intracellular. MNXR62028_i (EC 2.3.1.9), encoded by MetaCyc_GJVF_1667_MONOMER.
- glyoxylate + propanoyl-CoA ⇌ (2R,3S)-β-methylmalyl-CoA in the intracellular. MNXR63650_i, no gene assigned.
- CoA + 3-oxopristanoyl-CoA(4-) ⇌ 4,8,12-trimethyltridecanoyl-CoA(4-) + propanoyl-CoA in the intracellular. MNXR61498_i (EC 2.3.1.154), encoded by MetaCyc_GJVF_766_MONOMER.
- CoA + 3-oxodecanoyl-CoA ⇌ acetyl-CoA(4-) + octanoyl-CoA(4-) in the intracellular. MNXR63113_i (EC 2.3.1.16), no gene assigned.
- CoA + 4-hydroxybenzoyl-acetyl-CoA ⇌ acetyl-CoA(4-) + 4-hydroxybenzoyl-CoA(4-) in the intracellular. MNXR21332_i (EC 2.3.1.16), encoded by MetaCyc_GJVF_571_MONOMER or MetaCyc_GJVF_1667_MONOMER.
- CoA + a [pyruvate dehydrogenase E2 protein] N6-S-acetyldihydrolipoyl-L-lysine ⇌ a [pyruvate dehydrogenase E2 protein] N6-dihydrolipoyl-L-lysine + acetyl-CoA(4-) in the intracellular. MNXR24111_i (EC 2.3.1.12), no gene assigned.
- H(+) + NADH(2-) + a [pyruvate dehydrogenase E2 protein] N6-lipoyl-L-lysine ⇌ a [pyruvate dehydrogenase E2 protein] N6-dihydrolipoyl-L-lysine + NAD(+) in the intracellular. MNXR24110_i (EC 1.8.1.4), encoded by MetaCyc_GJVF_1806_MONOMER.
- CoA + (S)-3-methyl-2-oxovalerate + NAD(+) ⇌ NADH(2-) + CO(2) + 2-methylbutanoyl-CoA in the intracellular. (S)-3-methyl-2-oxopentanoate:NAD+ 2-oxidoreductase (CoA-methylbutanoylating) (EC 1.2.1.-, 1.2.1.25), encoded by MetaCyc_GJVF_1804_MONOMER. KEGG R03171.
- 2-methylbutanoyl-CoA + an [apo BCAA dehydrogenase E2 protein] N6-dihydrolipoyl-L-lysine ⇌ [lipoamide acyltransferase] N6-S-[2-methylbutanoyl]dihydrolipoyl-L-lysine + CoA in the intracellular. MNXR37192_i (EC 2.3.1.168), no gene assigned.
- (S)-3-methyl-2-oxovalerate + an [apo BCAA dehydrogenase E2 protein] N6-lipoyl-L-lysine ⇌ [lipoamide acyltransferase] N6-S-[2-methylbutanoyl]dihydrolipoyl-L-lysine + CO(2) in the intracellular. MNXR20554_i (EC 1.2.4.4), encoded by MetaCyc_GJVF_1805_MONOMER.
- H(+) + pyruvate + a [pyruvate dehydrogenase E2 protein] N6-lipoyl-L-lysine ⇌ CO(2) + a [pyruvate dehydrogenase E2 protein] N6-S-acetyldihydrolipoyl-L-lysine in the intracellular. MNXR24112_i (EC 1.2.4.1), no gene assigned.
- Thiamine diphosphate + a [pyruvate dehydrogenase E2 protein] N6-S-acetyldihydrolipoyl-L-lysine ⇌ a [pyruvate dehydrogenase E2 protein] N6-lipoyl-L-lysine + 2-Hydroxyethyl-ThPP in the intracellular. MNXR62612_i, no gene assigned.
- glycine + a [glycine-cleavage complex H protein] N6-lipoyl-L-lysine ⇌ a [glycine-cleavage complex H protein] N6-aminomethyldihydrolipoyl-L-lysine + CO(2) in the intracellular. MNXR20389_i (EC 1.4.4.2), encoded by MetaCyc_GJVF_1301_MONOMER or MetaCyc_GJVF_1302_MONOMER.
- a [glycine-cleavage complex H protein] N6-aminomethyldihydrolipoyl-L-lysine + (6S)-5,6,7,8-tetrahydrofolate ⇌ a [glycine-cleavage complex H protein] N6-dihydrolipoyl-L-lysine + NH4(+) + (6R)-5,10-methylenetetrahydrofolate in the intracellular. MNXR20390_i (EC 2.1.2.10), encoded by MetaCyc_GJVF_1304_MONOMER.
- H(+) + NADH(2-) + a [glycine-cleavage complex H protein] N6-lipoyl-L-lysine ⇌ a [glycine-cleavage complex H protein] N6-dihydrolipoyl-L-lysine + NAD(+) in the intracellular. MNXR23378_i (EC 1.8.1.4), no gene assigned.
- 3 H(+) + 2 NADH(2-) + L-histidine zwitterion ⇌ L-histidinol(1+) + H2O + 2 NAD(+) in the intracellular. L-Histidinol:NAD+ oxidoreductase (EC 1.1.1.23), encoded by MetaCyc_GJVF_1183_MONOMER. KEGG R01158.
- H(+) + NADH(2-) + L-glutamine residue ⇌ an ubiquinol + NAD(+) in the intracellular. MNXR63912_i (EC 1.6.5.3, 1.6.5.9), encoded by MetaCyc_GJVF_542_MONOMER.
- beta-D-glucose + L-glutamine residue ⇌ an ubiquinol + D-glucono-1,5-lactone in the intracellular. MNXR61961_i (EC 1.1.5.2), no gene assigned.
- 4 H(+) + 2 H2O + 2 L-glutamine residue ⇌ 4 H(+) + 2 an ubiquinol + dioxygen in the intracellular. MNXR63906_i (EC 1.10.3.-), encoded by MetaCyc_GJVF_2775_MONOMER or MetaCyc_GJVF_2776_MONOMER or MetaCyc_GJVF_2612_MONOMER or MetaCyc_GJVF_2613_MONOMER.
- 5 H(+) + 2 H2O + 2 L-glutamine residue ⇌ 5 H(+) + 2 an ubiquinol + dioxygen in the intracellular. MNXR62587_i (EC 1.10.3.10, 1.10.3.11), encoded by MetaCyc_GJVF_2775_MONOMER or MetaCyc_GJVF_2776_MONOMER or MetaCyc_GJVF_2612_MONOMER or MetaCyc_GJVF_2613_MONOMER.
- succinate(2-) + L-glutamine residue ⇌ an ubiquinol + fumarate(2-) in the intracellular. MNXR64189_i (EC 1.3.5.1), encoded by MetaCyc_GJVF_1075_MONOMER.
- L-glutamine residue + sn-glycerol 3-phosphate(2-) ⇌ an ubiquinol + glycerone phosphate in the intracellular. MNXR63900_i (EC 1.1.5.3), no gene assigned.
- (S)-dihydroorotate + L-glutamine residue ⇌ an ubiquinol + orotate in the intracellular. MNXR63948_i (EC 1.3.5.2, 1.3.99.11), encoded by MetaCyc_GJVF_2038_MONOMER.
- 5 H(+) + NADH(2-) + L-glutamine residue ⇌ 4 H(+) + an ubiquinol + NAD(+) in the intracellular. MNXR62045_i (EC 1.6.5.3), encoded by MetaCyc_GJVF_542_MONOMER.
- nitrite + H2O + L-glutamine residue ⇌ an ubiquinol + nitrate in the intracellular. MNXR63940_i (EC 1.7.99.4), encoded by MetaCyc_GJVF_895_MONOMER.
- H(+) + NADH(2-) + an [apo BCAA dehydrogenase E2 protein] N6-lipoyl-L-lysine ⇌ an [apo BCAA dehydrogenase E2 protein] N6-dihydrolipoyl-L-lysine + NAD(+) in the intracellular. MNXR22918_i (EC 1.8.1.4), encoded by MetaCyc_GJVF_1806_MONOMER.
- H(+) + NADH(2-) + a [2-oxoglutarate dehydrogenase E2 protein] N6-lipoyl-L-lysine ⇌ a [2-oxoglutarate dehydrogenase E2 protein] N6-dihydrolipoyl-L-lysine + NAD(+) in the intracellular. MNXR22917_i (EC 1.8.1.4), encoded by MetaCyc_GJVF_1806_MONOMER.
- H(+) + NADH(2-) + a [lipoyl-carrier protein] N6-lipoyl-L-lysine ⇌ a [lipoyl-carrier protein] N6-dihydrolipoyl-L-lysine + NAD(+) in the intracellular. MNXR61473_i (EC 1.8.1.4), encoded by MetaCyc_GJVF_1806_MONOMER.
- H(+) + a reduced 2[4Fe-4s] ferredoxin + NAD(+) ⇌ NADH(2-) + an oxidized 2[4Fe-4s] ferredoxin in the intracellular. MNXR22092_i (EC 1.18.1.3), encoded by MetaCyc_GJVF_1465_MONOMER.
- H(+) + 2 a reduced [2Fe-2S] ferredoxin + NAD(+) ⇌ NADH(2-) + 2 an oxidized [2Fe-2S] ferredoxin in the intracellular. MNXR20352_i (EC 1.18.1.3), encoded by MetaCyc_GJVF_1465_MONOMER.
- Ubiquinone-8 + sn-glycerol 3-phosphate(2-) ⇌ ubiquinol-8 + glycerone phosphate in the intracellular. MNXR55516_i (EC 1.1.5.3, 1.1.99.5), encoded by MetaCyc_GJVF_886_MONOMER or MetaCyc_GJVF_1595_MONOMER or MetaCyc_GJVF_1596_MONOMER or MetaCyc_GJVF_1597_MONOMER.
- glycerone phosphate + an electron-transfer-related quinol ⇌ an electron-transfer-related quinone + sn-glycerol 3-phosphate(2-) in the intracellular. MNXR49865_i (EC 1.1.5.3), encoded by MetaCyc_GJVF_886_MONOMER or MetaCyc_GJVF_1595_MONOMER or MetaCyc_GJVF_1596_MONOMER or MetaCyc_GJVF_1597_MONOMER.
- H2O + glycerol 1-phosphodiester ⇌ H(+) + sn-glycerol 3-phosphate(2-) + a primary alcohol in the intracellular. Glycerophosphodiester glycerophosphohydrolase (EC 3.1.4.46), encoded by MetaCyc_GJVF_1496_MONOMER. KEGG R00857.
- a primary alcohol + phosphate ⇌ phosphate monoester (0) + H2O in the intracellular. phosphate-monoester phosphohydrolase (EC 3.1.3.1, 3.1.3.2), encoded by MetaCyc_GJVF_2314_MONOMER. KEGG R00626.
- [protein]-disulfide + H2O + a primary alcohol ⇌ alkyl hydroperoxide + 2 peptidyl-cysteine in the intracellular. MNXR61450_i (EC 1.11.1.15), encoded by MetaCyc_GJVF_988_MONOMER.
- thioredoxin + alkyl hydroperoxide ⇌ thioredoxin disulfide + H2O + a primary alcohol in the intracellular. MNXR63926_i (EC 1.11.1.15), encoded by MetaCyc_GJVF_988_MONOMER.
- H(+) + aldehyde + NADPH ⇌ NADP(+) + a primary alcohol in the intracellular. primary_alcohol:NADP+ oxidoreductase (EC 1.1.1.2, 1.1.1.71), encoded by MetaCyc_GJVF_2135_MONOMER. KEGG R00625, R07328.
- H2O + an oxidized flavoprotein + a primary alcohol ⇌ a reduced flavoprotein + A + dioxygen in the intracellular. alkane,reduced-flavoprotein:oxygen oxidoreductase (RH-hydroxylating) (EC 1.14.14.1), encoded by MetaCyc_GJVF_360_MONOMER. KEGG R04122.
- 5'-hydroxycotinine + H2O + an oxidized flavoprotein ⇌ a reduced flavoprotein + dioxygen + (-)-cotinine in the intracellular. MNXR64122_i (EC 1.14.14.1), encoded by MetaCyc_GJVF_360_MONOMER.
- H2O + an oxidized flavoprotein + 3,4-dihydroxybenzaldehyde ⇌ a reduced flavoprotein + dioxygen + 4-hydroxybenzaldehyde in the intracellular. MNXR23496_i (EC 1.14.14.1), encoded by MetaCyc_GJVF_360_MONOMER.
- hydroxyacetone + H2O + an oxidized flavoprotein ⇌ a reduced flavoprotein + acetone + dioxygen in the intracellular. MNXR23379_i (EC 1.14.14.1), encoded by MetaCyc_GJVF_360_MONOMER.
- N'-hydroxymethyl-norcotinine + H2O + an oxidized flavoprotein ⇌ a reduced flavoprotein + dioxygen + (-)-cotinine in the intracellular. MNXR64127_i (EC 1.14.14.1), encoded by MetaCyc_GJVF_360_MONOMER.
- H2O + an oxidized flavoprotein + formaldehyde + N-acetylserotonin ⇌ melatonin + a reduced flavoprotein + dioxygen in the intracellular. MNXR21195_i (EC 1.14.14.1), encoded by MetaCyc_GJVF_360_MONOMER.
- H2O + an oxidized flavoprotein + trans-3-hydroxycotinine ⇌ a reduced flavoprotein + dioxygen + (-)-cotinine in the intracellular. MNXR64120_i (EC 1.14.14.1), encoded by MetaCyc_GJVF_360_MONOMER.
- H2O + an oxidized flavoprotein + 2'-hydroxynicotine ⇌ (S)-nicotine + a reduced flavoprotein + dioxygen in the intracellular. MNXR24636_i (EC 1.14.14.1), encoded by MetaCyc_GJVF_360_MONOMER.
- (S)-nicotine + a reduced flavoprotein ⇌ nicotine-Δ1'5'-iminium ion + an oxidized flavoprotein in the intracellular. MNXR24689_i (EC 1.14.14.1), encoded by MetaCyc_GJVF_360_MONOMER.
- hydroxybupropion + H2O + an oxidized flavoprotein ⇌ a reduced flavoprotein + dioxygen + bupropion in the intracellular. MNXR64130_i (EC 1.14.14.1), encoded by MetaCyc_GJVF_360_MONOMER.
- D-mannopyranose + H2O + an oxidized flavoprotein ⇌ a reduced flavoprotein + 1,5-anhydro-D-mannitol + dioxygen in the intracellular. MNXR62772_i (EC 1.14.14.1), encoded by MetaCyc_GJVF_360_MONOMER.
- H(+) + dioxygen + NADPH + 24-epi-campesterol ⇌ brassicasterol + 2 H2O + NADP(+) in the intracellular. MNXR23222_i (EC 1.3.1.-), no gene assigned.
- H(+) + avenastenone + NADPH ⇌ NADP(+) + avenasterol in the intracellular. MNXR21807_i (EC 1.1.1.-), no gene assigned.
- H(+) + episterone + NADPH ⇌ NADP(+) + episterol in the intracellular. MNXR62505_i (EC 1.1.1.-), no gene assigned.
- 2 H(+) + 5-dehydro episterol ⇌ episterol in the intracellular. MNXR63308_i (EC 1.3.3.-), no gene assigned.
- H(+) + cycloeucalenone + NADPH ⇌ cycloeucalenol + NADP(+) in the intracellular. MNXR21797_i (EC 1.1.1.-), no gene assigned.
- 2 H2O + NADP(+) + phytosterol ⇌ H(+) + sitosterol + dioxygen + NADPH in the intracellular. MNXR63223_i (EC 1.3.1.-), no gene assigned.
- H(+) + Δ24-25-sitosterol + NADPH ⇌ sitosterol + NADP(+) in the intracellular. MNXR22592_i, no gene assigned.
- H(+) + crinosterol + NADPH ⇌ campesterol + NADP(+) in the intracellular. MNXR22593_i (EC 1.3.1.-), no gene assigned.
- H(+) + NADPH + 24-methyldesmosterol ⇌ campesterol + NADP(+) in the intracellular. MNXR22797_i (EC 1.3.-.-), no gene assigned.
- a quinone + NADPH ⇌ NADP(+) + semiquinone in the intracellular. NADPH2:quinone oxidoreductase (EC 1.6.5.5), encoded by MetaCyc_GJVF_1476_MONOMER. KEGG R02364.
- 5-dehydroavenasterol + 2 NADPH ⇌ isofucosterol + 2 NADP(+) in the intracellular. MNXR22589_i (EC 1.3.1.21), no gene assigned.
- isofucosterol ⇌ Δ24-25-sitosterol in the intracellular. MNXR22590_i, no gene assigned.
- 2 NADPH + 5-dehydro episterol ⇌ 24-methylenecholesterol + 2 NADP(+) in the intracellular. MNXR63314_i (EC 1.3.1.21), no gene assigned.
- 24-methyldesmosterol ⇌ 24-methylenecholesterol in the intracellular. MNXR22591_i, no gene assigned.
- an oxidized nitroaromatic compound + NADPH ⇌ a reduced nitroaromatic compound + NADP(+) in the intracellular. MNXR20718_i (EC 1.-.-.-), encoded by MetaCyc_GJVF_770_MONOMER.
- glycolaldehyde + H(+) + NADPH ⇌ ethylene glycol + NADP(+) in the intracellular. RXN-14023, encoded by MetaCyc_GJVF_644_MONOMER or MetaCyc_GJVF_670_MONOMER or MetaCyc_GJVF_772_MONOMER or MetaCyc_GJVF_2050_MONOMER.
- H(+) + H(+) + apo-4'-lycopenoate + NADPH ⇌ apo-4'-lycopenal + H2O + NADP(+) in the intracellular. MNXR62516_i (EC 1.2.1.-), encoded by MetaCyc_GJVF_644_MONOMER or MetaCyc_GJVF_670_MONOMER or MetaCyc_GJVF_772_MONOMER or MetaCyc_GJVF_2050_MONOMER.
- H2O + aldehyde + NADP(+) ⇌ 2 H(+) + NADPH + fatty acid anion in the intracellular. aldehyde:NADP+ oxidoreductase (EC 1.2.1.4, 1.2.1.5), encoded by MetaCyc_GJVF_644_MONOMER or MetaCyc_GJVF_670_MONOMER or MetaCyc_GJVF_772_MONOMER or MetaCyc_GJVF_2050_MONOMER. KEGG R00634.
- H(+) + NADPH + a trans-2,trans-4-dienoyl-CoA ⇌ a trans-2-enoyl-CoA + NADP(+) in the intracellular. MNXR22990_i (EC 1.3.1.34), encoded by MetaCyc_GJVF_768_MONOMER.
- H2O + a trans-2-enoyl-CoA ⇌ a (3R)-3-hydroxyacyl-CoA in the intracellular. MNXR22911_i (EC 4.2.1.119), encoded by MetaCyc_GJVF_529_MONOMER or MetaCyc_GJVF_1109_MONOMER or MetaCyc_GJVF_1864_MONOMER.
- a cis-2-enoyl-CoA + H2O ⇌ a (3R)-3-hydroxyacyl-CoA in the intracellular. MNXR22956_i (EC 4.2.1.17), encoded by MetaCyc_GJVF_365_MONOMER or MetaCyc_GJVF_1644_MONOMER.
- NADPH + a trans-2,trans-4-dienoyl-CoA ⇌ NADP(+) + a trans-3-enoyl-CoA in the intracellular. MNXR22202_i (EC 1.3.1.34), encoded by MetaCyc_GJVF_768_MONOMER.
- H(+) + NADP(+) + a trans-3-enoyl-CoA ⇌ a 2-trans-4-cis-dienoyl-CoA + NADPH in the intracellular. MNXR22954_i (EC 1.3.1.34), encoded by MetaCyc_GJVF_768_MONOMER.
- H(+) + trans-Δ2, cis-Δ4-decadienoyl-CoA + NADPH ⇌ NADP(+) + trans-dec-2-enoyl-CoA in the intracellular. MNXR20300_i (EC 1.3.1.34), encoded by MetaCyc_GJVF_768_MONOMER.
- 2 H(+) + 2 superoxide ⇌ hydrogen peroxide + dioxygen in the intracellular. superoxide:superoxide oxidoreductase (EC 1.15.1.1), encoded by MetaCyc_GJVF_983_MONOMER or MetaCyc_GJVF_1097_MONOMER. KEGG R00275.
- H(+) + butanal + H2O + flavin mononucleotide + HSO(3)(-) ⇌ FMNH2 + dioxygen + butane-1-sulfonate in the intracellular. MNXR55407_i (EC 1.14.14.5), encoded by MetaCyc_GJVF_765_MONOMER or MetaCyc_GJVF_1104_MONOMER.
- H(+) + H2O + glycolaldehyde + flavin mononucleotide + HSO(3)(-) ⇌ 2-hydroxyethane-1-sulfonate + FMNH2 + dioxygen in the intracellular. MNXR55404_i (EC 1.14.14.5), encoded by MetaCyc_GJVF_765_MONOMER or MetaCyc_GJVF_1104_MONOMER.
- H2O + dioxygen + 5-MeOT ⇌ NH4(+) + hydrogen peroxide + 5-methoxyindoleacetaldehyde in the intracellular. MNXR62280_i (EC 1.4.3.4), encoded by MetaCyc_GJVF_248_MONOMER.
- ADP + phosphate + diphthamide in eEF-2 ⇌ diphthine in eEF-2 + NH4(+) + ATP in the intracellular. MNXR37090_i (EC 6.3.1.14), no gene assigned.
- 4 H(+) + H2O + 4 porphobilinogen(1-) ⇌ 4 H(+) + 4 NH4(+) + hydroxymethylbilane in the intracellular. MNXR37222_i (EC 2.5.1.61), encoded by MetaCyc_GJVF_1900_MONOMER.
- H2O + uroporphyrinogen III(8-) ⇌ hydroxymethylbilane in the intracellular. MNXR32575_i (EC 4.2.1.75), encoded by MetaCyc_GJVF_1902_MONOMER.
- H(+) + pyridoxal 5'-phosphate + 4 H2O + phosphate ⇌ NH4(+) + D-glyceraldehyde 3-phosphate + D-ribose 5-phosphate in the intracellular. pyridoxal 5'-phosphate synthase (glutamine hydrolyzing) (EC 4.3.3.6), encoded by MetaCyc_GJVF_1455_MONOMER. KEGG R10088.
- H(+) + pyridoxal 5'-phosphate + 3 H2O + L-glutamate + phosphate ⇌ L-glutamine zwitterion + D-glyceraldehyde 3-phosphate + D-ribose 5-phosphate in the intracellular. pyridoxal 5'-phosphate synthase (glutamine hydrolyzing) (EC 4.3.3.6), encoded by MetaCyc_GJVF_1455_MONOMER. KEGG R10089.
- L-glutamate + N-acetylglutaminylglutamine amide ⇌ L-glutamine zwitterion + N-acetylglutaminylglutamine in the intracellular. MNXR63001_i, encoded by MetaCyc_GJVF_2118_MONOMER.
- H2O + dioxygen + an alkylamine ⇌ H(+) + NH4(+) + hydrogen peroxide + aldehyde in the intracellular. RCH2NH2:oxygen oxidoreductase(deaminating)(flavin-containing) (EC 1.4.3.10, 1.4.3.12, 1.4.3.21, 1.4.3.22, 1.4.3.4, 1.4.3.5, 1.4.3.8), encoded by MetaCyc_GJVF_248_MONOMER. KEGG R01853, R06133.
- H2O + dioxygen + monoamine ⇌ hydrogen peroxide + aldehyde + an alkylamine in the intracellular. MNXR63782_i (EC 1.4.3.4), encoded by MetaCyc_GJVF_248_MONOMER.
- thioredoxin + ribonucleoside diphosphate ⇌ thioredoxin disulfide + H2O + 2'-deoxyribonucleoside diphosphate in the intracellular. 2'-Deoxyribonucleoside diphosphate:oxidized-thioredoxin 2'-oxidoreductase (EC 1.17.4.1), encoded by MetaCyc_GJVF_1334_MONOMER or MetaCyc_GJVF_1943_MONOMER or MetaCyc_GJVF_1944_MONOMER. KEGG R04294.
- thioredoxin + a protein-L-methionine-(S)-S-oxide ⇌ thioredoxin disulfide + H2O + L-methionine zwitterion in the intracellular. MNXR63596_i (EC 1.8.4.11), encoded by MetaCyc_GJVF_974_MONOMER.
- H(+) + acetate + L-methionine zwitterion ⇌ methanethiol + O-acetyl-L-homoserine zwitterion in the intracellular. O-acetyl-L-homoserine:methanethiol 3-amino-3-carboxypropyltransferase (EC 2.5.1.49, 4.2.99.10), encoded by MetaCyc_GJVF_1974_MONOMER. KEGG R00651.
- H2O + a protein with N-terminal methionine ⇌ L-methionine zwitterion + a peptide in the intracellular. MNXR61744_i (EC 3.4.11.18), encoded by MetaCyc_GJVF_1511_MONOMER.
- protein polypeptide chain ⇌ a peptide in the intracellular. MNXR61742_i (EC 3.4.11.15, 3.4.11.20, 3.4.11.21, 3.4.11.3, 3.4.11.6, 3.4.18.1, 3.4.21.-, 3.4.21.1, 3.4.21.10, 3.4.21.100, 3.4.21.102, 3.4.21.103, 3.4.21.106, 3.4.21.107, 3.4.21.108, 3.4.21.109, 3.4.21.112, 3.4.21.117, 3.4.21.118, 3.4.21.12, 3.4.21.19, 3.4.21.2, 3.4.21.20, 3.4.21.25, 3.4.21.26, 3.4.21.3, 3.4.21.34, 3.4.21.35, 3.4.21.36, 3.4.21.37, 3.4.21.39, 3.4.21.4, 3.4.21.48, 3.4.21.49, 3.4.21.50, 3.4.21.53, 3.4.21.57, 3.4.21.59, 3.4.21.61, 3.4.21.62, 3.4.21.63, 3.4.21.64, 3.4.21.65, 3.4.21.66, 3.4.21.67, 3.4.21.70, 3.4.21.71, 3.4.21.76, 3.4.21.78, 3.4.21.79, 3.4.21.80, 3.4.21.81, 3.4.21.82, 3.4.21.90, 3.4.21.91, 3.4.21.92, 3.4.21.93, 3.4.21.94, 3.4.21.96, 3.4.21.97, 3.4.21.99, 3.4.22.1, 3.4.22.10, 3.4.22.15, 3.4.22.16, 3.4.22.2, 3.4.22.25, 3.4.22.27, 3.4.22.3, 3.4.22.30, 3.4.22.31, 3.4.22.32, 3.4.22.33, 3.4.22.34, 3.4.22.35, 3.4.22.37, 3.4.22.38, 3.4.22.39, 3.4.22.41, 3.4.22.42, 3.4.22.43, 3.4.22.44, 3.4.22.46, 3.4.22.47, 3.4.22.48, 3.4.22.50, 3.4.22.51, 3.4.22.52, 3.4.22.6, 3.4.22.67, 3.4.22.7, 3.4.22.8, 3.4.23.1, 3.4.23.12, 3.4.23.16, 3.4.23.18, 3.4.23.19, 3.4.23.2, 3.4.23.20, 3.4.23.21, 3.4.23.22, 3.4.23.23, 3.4.23.24, 3.4.23.25, 3.4.23.26, 3.4.23.28, 3.4.23.29, 3.4.23.3, 3.4.23.30, 3.4.23.31, 3.4.23.32, 3.4.23.34, 3.4.23.40, 3.4.23.41, 3.4.23.42, 3.4.23.44, 3.4.23.47, 3.4.23.49, 3.4.23.5, 3.4.24.1, 3.4.24.11, 3.4.24.12, 3.4.24.15, 3.4.24.17, 3.4.24.18, 3.4.24.20, 3.4.24.21, 3.4.24.22, 3.4.24.23, 3.4.24.24, 3.4.24.25, 3.4.24.26, 3.4.24.27, 3.4.24.28, 3.4.24.29, 3.4.24.30, 3.4.24.31, 3.4.24.33, 3.4.24.34, 3.4.24.35, 3.4.24.36, 3.4.24.37, 3.4.24.38, 3.4.24.39, 3.4.24.40, 3.4.24.41, 3.4.24.42, 3.4.24.43, 3.4.24.44, 3.4.24.45, 3.4.24.46, 3.4.24.47, 3.4.24.48, 3.4.24.49, 3.4.24.50, 3.4.24.51, 3.4.24.52, 3.4.24.53, 3.4.24.54, 3.4.24.6, 3.4.24.60, 3.4.24.61, 3.4.24.62, 3.4.24.63, 3.4.24.65, 3.4.24.66, 3.4.24.67, 3.4.24.69, 3.4.24.72, 3.4.24.73, 3.4.24.74, 3.4.24.78, 3.4.24.81, 3.4.24.83, 3.4.24.85, 3.4.25.1, 5.3.4.1), encoded by MetaCyc_GJVF_168_MONOMER or MetaCyc_GJVF_728_MONOMER or MetaCyc_GJVF_267_MONOMER or MetaCyc_GJVF_2083_MONOMER.
- H2O + protein polypeptide chain ⇌ an L-amino acid + a peptide in the intracellular. MNXR61741_i (EC 3.4.11.-, 3.4.11.13, 3.4.11.22, 3.4.11.23), encoded by MetaCyc_GJVF_94_MONOMER or MetaCyc_GJVF_184_MONOMER or MetaCyc_GJVF_1623_MONOMER.
- L-proline + an L-amino acid ⇌ a dipeptide with proline at carboxy terminal + H2O in the intracellular. MNXR36926_i (EC 3.4.13.9), encoded by MetaCyc_GJVF_603_MONOMER or MetaCyc_GJVF_1018_MONOMER.
- H2O + a peptide ⇌ an L-amino acid + a peptide in the intracellular. MNXR61739_i (EC 3.4.11.1, 3.4.11.14, 3.4.11.16, 3.4.11.9, 3.4.16.5, 3.4.17.1, 3.4.17.18, 3.4.17.19), encoded by MetaCyc_GJVF_94_MONOMER or MetaCyc_GJVF_184_MONOMER or MetaCyc_GJVF_1623_MONOMER or MetaCyc_GJVF_1995_MONOMER or MetaCyc_GJVF_2077_MONOMER.
- H2O + a O-sialoglycoprotein ⇌ a peptide in the intracellular. MNXR61809_i (EC 3.4.24.57), encoded by MetaCyc_GJVF_1655_MONOMER.
- H2O + protein polypeptide chain ⇌ a peptide in the intracellular. MNXR61807_i (EC 3.4.24.-, 3.4.24.55, 3.4.24.76, 3.4.24.77), encoded by MetaCyc_GJVF_2083_MONOMER.
- oligopeptide ⇌ a peptide in the intracellular. MNXR61783_i (EC 3.4.21.83, 3.4.24.16, 3.4.24.70), encoded by MetaCyc_GJVF_2083_MONOMER.
- H2O + a peptide with a leader sequence ⇌ a leader sequence + a peptide in the intracellular. MNXR61786_i (EC 3.4.21.89), encoded by MetaCyc_GJVF_1969_MONOMER.
- an archaeal preflagellin + H2O ⇌ a leader sequence + an archaeal flagellin in the intracellular. MNXR22264_i (EC 3.4.23.52), encoded by MetaCyc_GJVF_1860_MONOMER.
- 2 H(+) + an N-acylated amino acid + a peptide ⇌ an N-acylated peptide + H2O in the intracellular. MNXR61856_i (EC 3.4.19.1), encoded by MetaCyc_GJVF_351_MONOMER or MetaCyc_GJVF_1876_MONOMER.
- thioredoxin ⇌ thioredoxin disulfide + 2 e(-) in the intracellular. MNXR64198_i, no gene assigned.
- L-canavanine + fumarate(2-) ⇌ canavaninosuccinate in the intracellular. MNXR22505_i (EC 4.3.2.1), encoded by MetaCyc_GJVF_1984_MONOMER.
- H(+) + canavaninosuccinate + diphosphate(3-) + AMP ⇌ O-ureidohomoserine + ATP + L-aspartate(1-) in the intracellular. MNXR20784_i (EC 6.3.4.5), encoded by MetaCyc_GJVF_1985_MONOMER.
- succinate(2-) + a menaquinone ⇌ a menaquinol + fumarate(2-) in the intracellular. MNXR52112_i (EC 1.3.5.4), encoded by MetaCyc_GJVF_1075_MONOMER.
- (6R)-5,10-methylenetetrahydrofolate + H2O ⇌ formaldehyde + (6S)-5,6,7,8-tetrahydrofolate in the intracellular. R09093, no gene assigned. KEGG R09093.
- 2 H2O + formaldehyde ⇌ methanol + hydrogen peroxide in the intracellular. methanol:hydrogen-peroxide oxidoreductase (EC 1.11.1.21, 1.11.1.6, 1.11.1.7), encoded by katG [OE5186R]. KEGG R00602.
- methanol + peptidyl-glutamate ⇌ a protein-L-glutamate--O5-methyl-ester + H2O in the intracellular. MNXR62022_i (EC 3.1.1.61), encoded by MetaCyc_GJVF_800_MONOMER.
- S-adenosyl-L-methionine + peptidyl-glutamate ⇌ a protein-L-glutamate--O5-methyl-ester + S-adenosyl-L-homocysteine in the intracellular. MNXR61903_i (EC 2.1.1.80), encoded by MetaCyc_GJVF_795_MONOMER.
- diphosphate(3-) + AMP + octanoyl-CoA(4-) ⇌ CoA + ATP + octanoate in the intracellular. MNXR2041_i (EC 6.2.1.2, 6.2.1.3), encoded by MetaCyc_GJVF_165_MONOMER or MetaCyc_GJVF_410_MONOMER or MetaCyc_GJVF_774_MONOMER or MetaCyc_GJVF_825_MONOMER or MetaCyc_GJVF_1101_MONOMER or MetaCyc_GJVF_1671_MONOMER.
- diphosphate(3-) + AMP + oleoyl-CoA(4-) ⇌ CoA + ATP + oleate in the intracellular. MNXR2010_i (EC 6.2.1.3), encoded by MetaCyc_GJVF_165_MONOMER or MetaCyc_GJVF_410_MONOMER or MetaCyc_GJVF_774_MONOMER or MetaCyc_GJVF_825_MONOMER or MetaCyc_GJVF_1101_MONOMER or MetaCyc_GJVF_1671_MONOMER.
- diphosphate(3-) + AMP + acyl-CoA ⇌ CoA + ATP + oleate in the intracellular. MNXR22988_i (EC 6.2.1.3), encoded by MetaCyc_GJVF_165_MONOMER or MetaCyc_GJVF_410_MONOMER or MetaCyc_GJVF_774_MONOMER or MetaCyc_GJVF_825_MONOMER or MetaCyc_GJVF_1101_MONOMER or MetaCyc_GJVF_1671_MONOMER.
- diphosphate(3-) + Cyclic-Phosphate-Terminated-RNAs + AMP ⇌ 3-Prime-Phosphate-Terminated-RNAs + ATP in the intracellular. MNXR20777_i (EC 6.5.1.4), encoded by MetaCyc_GJVF_611_MONOMER.
- diphosphate(3-) + AMP + eicosapentaenoyl-CoA ⇌ CoA + all-cis-5,8,11,14,17-icosapentaenoate + ATP in the intracellular. MNXR62726_i (EC 6.2.1.3), encoded by MetaCyc_GJVF_165_MONOMER or MetaCyc_GJVF_410_MONOMER or MetaCyc_GJVF_774_MONOMER or MetaCyc_GJVF_825_MONOMER or MetaCyc_GJVF_1101_MONOMER or MetaCyc_GJVF_1671_MONOMER.